Shewanella_amazonensis_SB2B_SEED_model (yw595/SEED), a genome-scale metabolic model of Shewanella amazonensis SB2B: subsystems with one or two reactions

1. L-Threonine acetaldehyde-lyase, EC 4.1.2.5
   L-Threonine <-> Glycine + Acetaldehyde  (cytosol)
   Genes: peg.2306
2. Succinyl-CoA:glycine C-succinyl-transferase(decarboxylating), EC 2.3.1.37
   Acetyl-CoA + Glycine <-> CoA + L-2-Amino-acetoacetate  (cytosol)
   Genes: peg.91
Subsystem: Threonine degradation

1. (S)-3-Hydroxybutanoyl-CoA:NAD+ oxidoreductase, EC 1.1.1.35
   NAD + (S)-3-Hydroxybutyryl-CoA <-> NADH + H+ + Acetoacetyl-CoA  (cytosol)
   Genes: (peg.1296 and peg.2035) or (peg.1296 and peg.28)
2. (S)-3-Hydroxybutanoyl-CoA 3-epimerase, EC 5.1.2.3
   (S)-3-Hydroxybutyryl-CoA <-> (R)-3-Hydroxybutanoyl-CoA  (cytosol)
   Genes: (peg.2035) or (peg.28)
Subsystem: Acetyl-CoA fermentation to Butyrate

1. UDP-N-acetyl-D-glucosamine 2-epimerase, EC 5.1.3.14
   H2O + UDP-N-acetylglucosamine <-> UDP + N-Acetyl-D-mannosamine  (cytosol)
   Genes: (peg.2118) or (peg.2186)
Subsystem: CMP-N-acetylneuraminate Biosynthesis

1. UDP-N-acetylmuramoyl-L-alanyl-D-glutamate:meso-2,6-, EC 6.3.2.13
   ATP + meso-2,6-Diaminopimelate + UDP-N-acetylmuramoyl-L-alanyl-D-glutamate -> ADP + Phosphate + H+ + UDP-N-acetylmuramoyl-L-alanyl-D-gamma-glutamyl-meso-2-6-diaminopimelate  (cytosol)
   Genes: peg.330
Subsystem: Methicillin resistance in Staphylococci

1. Chorismate hydroxymutase, EC 5.4.4.2
   Chorismate <-> Isochorismate  (cytosol)
   Genes: peg.123
2. Isochorismate pyruvate-hydrolase, EC 3.3.2.1
   H2O + Isochorismate -> Pyruvate + 2,3-Dihydroxy-2,3-dihydrobenzoate  (cytosol)
   Genes: (peg.2005) or (peg.608)
Subsystem: Siderophore enterobactin biosynthesis and ferric enterbactin transport

1. (S)-3-Hydroxybutanoyl-CoA hydro-lyase, EC 4.2.1.17
   (S)-3-Hydroxybutyryl-CoA <-> H2O + Crotonyl-CoA  (cytosol)
   Genes: (peg.2035) or (peg.28) or (peg.2869) or (peg.2947)
2. Acetyl-CoA:formate C-acetyltransferase, EC 2.3.1.54
   Acetyl-CoA + Formate <-> CoA + Pyruvate  (cytosol)
   Genes: peg.1414
Subsystem: Butanol Biosynthesis

1. Acetate:CoA ligase (AMP-forming), EC 6.2.1.1
   ATP + CoA + Acetate + H+ <-> PPi + AMP + Acetyl-CoA  (cytosol)
   Genes: peg.1952
Subsystem: Protein Acetylation and Deacetylation in Bacteria

1. 2-oxopent-4-enoate hydratase, EC 4.2.1.80
   H2O + Oxopent-4-enoate -> 4-Hydroxy-2-oxovalerate  (cytosol)
   Genes: peg.1030
Subsystem: Biphenyl Degradation

1. myo-Inositol 1-phosphate phosphahydrolase, EC 3.1.3.25
   H2O + Inositol 1-phosphate -> Phosphate + H+ + L-Inositol  (cytosol)
   Genes: peg.1216
Subsystem: Di-Inositol-Phosphate biosynthesis

1. (R)-S-Lactoylglutathione methylglyoxal-lyase (isomerizing), EC 4.4.1.5
   (R)-S-Lactoylglutathione <-> GSH + 2-Oxopropanal  (cytosol)
   Genes: peg.1729
2. S-(2-Hydroxyacyl)glutathione hydrolase, EC 3.1.2.6
   H2O + (R)-S-Lactoylglutathione -> GSH + H+ + D-Lactate  (cytosol)
   Genes: peg.1772
Subsystem: Methylglyoxal Metabolism

1. Superoxide:superoxide oxidoreductase, EC 1.15.1.1
   2 O2- -> O2 + H2O2  (cytosol)
   Genes: peg.1805
2. hydrogen-peroxide:hydrogen-peroxide oxidoreductase, EC 1.11.1.21, 1.11.1.6
   2 H2O2 -> 2 H2O + O2  (cytosol)
   Genes: (peg.2759) or (peg.3081) or (peg.697) or (peg.702)
Subsystem: Protection from Reactive Oxygen Species

1. Prephenate:NADP+ oxidoreductase(decarboxylating), EC 1.3.1.13
   NADP + Prephenate -> NADPH + CO2 + p-hydroxyphenylpyruvate  (cytosol)
   Genes: peg.843
2. Prephenate:NAD+ oxidoreductase(decarboxylating), EC 1.3.1.43
   NAD + Prephenate -> NADH + CO2 + p-hydroxyphenylpyruvate  (cytosol)
   Genes: peg.843
Subsystem: Phenylalanine and Tyrosine Branches from Chorismate

1. ATP:D-fructose 6-phosphotransferase, EC 2.7.1.1
   ATP + D-Fructose <-> ADP + D-fructose-6-phosphate  (cytosol)
   Genes: peg.527
Subsystem: Sucrose utilization

1. Acetyl-CoA:formate C-acetyltransferase, EC 2.3.1.54
   CoA + 2-Oxobutyrate <-> Formate + Propionyl-CoA  (cytosol)
   Genes: peg.1414
2. ATP:acetate phosphotransferase, EC 2.7.2.1
   ATP + H+ + Propionate <-> ADP + Propionyl phosphate  (cytosol)
   Genes: peg.1411
Subsystem: Threonine anaerobic catabolism gene cluster

1. Sedoheptulose 1,7-bisphosphate D-glyceraldehyde-3-phosphate-lyase, EC 4.1.2.13
   Sedoheptulose 1,7-bisphosphate <-> Glycerone-phosphate + D-Erythrose4-phosphate  (cytosol)
   Genes: peg.2583
Subsystem: Calvin-Benson cycle

1. 4-Hydroxy-2-oxoglutarate glyoxylate-lyase, EC 4.1.3.16
   4-Hydroxy-2-oxoglutarate <-> Pyruvate + Glyoxalate  (cytosol)
   Genes: peg.1702
2. L-Malate glyoxylate-lyase (CoA-acetylating), EC 4.1.3.2
   H2O + Acetyl-CoA + Glyoxalate -> CoA + H+ + L-Malate  (cytosol)
   Genes: peg.2230
Subsystem: Glyoxylate bypass

1. UDPglucose:NAD+ oxidoreductase, EC 1.1.1.22
   H2O + 2 NAD + UDP-glucose <-> 2 NADH + 3 H+ + UDPglucuronate  (cytosol)
   Genes: peg.2100
Subsystem: Lipid A-Ara4N pathway ( Polymyxin resistance )

1. L-Glutamate:tRNA(Glu) ligase (AMP-forming), EC 6.1.1.24
   ATP + L-Glutamate + H+ + tRNA-Glu -> PPi + AMP + L-Glutamyl-tRNA-Glu  (cytosol)
   Genes: peg.2072
Subsystem: Glu-tRNA(Gln) transamidation

1. 2-Phosphoglycolate phosphohydrolase, EC 3.1.3.18
   H2O + 2-Phosphoglycolate -> Phosphate + H+ + Glycolate  (cytosol)
   Genes: peg.3164
Subsystem: Glycolate, glyoxylate interconversions

1. Chorismate pyruvatemutase, EC 5.4.99.5
   Chorismate -> Prephenate  (cytosol)
   Genes: (peg.843) or (peg.846)
Subsystem: Chorismate Synthesis

1. GTP 7,8-8,9-dihydrolase, EC 3.5.4.16
   H2O + GTP -> Formate + H+ + 7,8-Dihydroneopterin 3'-triphosphate  (cytosol)
   Genes: peg.307
Subsystem: tRNA modification Archaea Henri

1. L-Alanine racemase, EC 5.1.1.1
   L-Alanine <-> D-Alanine  (cytosol)
   Genes: peg.2875
2. L-Valine:2-oxoglutarate aminotransferase, EC 2.6.1.6
   2-Oxoglutarate + L-Valine <-> L-Glutamate + 3-Methyl-2-oxobutanoate  (cytosol)
   Genes: peg.3109
Subsystem: Alanine biosynthesis

1. 5'-Methylthioadenosine:orthophosphate, EC 2.4.2.28
   Phosphate + H+ + 5-Methylthioadenosine <-> Adenine + methylthioribose-1-phosphate  (cytosol)
   Genes: peg.496
Subsystem: Methionine Salvage

1. Undecaprenyl-diphosphate phosphohydrolase, EC 3.6.1.27
   H2O + Bactoprenyl diphosphate -> Phosphate + H+ + Undecaprenylphosphate  (cytosol)
   Genes: peg.782
Subsystem: Teichoic and lipoteichoic acids biosynthesis

1. ATP:alpha-D-glucose-1-phosphate adenyltransferase, EC 2.7.7.27
   ATP + Glucose-1-phosphate <-> PPi + ADPglucose  (cytosol)
   Genes: peg.2294
2. UTP:alpha-D-glucose-1-phosphate uridylyltransferase, EC 2.7.7.9
   UTP + Glucose-1-phosphate <-> PPi + UDP-glucose  (cytosol)
   Genes: peg.2087
Subsystem: Sucrose Metabolism

1. D-Ribose-5-phosphate ketol-isomerase, EC 5.3.1.6
   ribose-5-phosphate <-> D-Ribulose5-phosphate  (cytosol)
   Genes: peg.2564
Subsystem: D-ribose utilization

1. Dimethylallyl-diphosphate:isopentenyl-diphosphate, EC 2.5.1.10
   Isopentenyldiphosphate + DMAPP -> PPi + Geranyldiphosphate  (cytosol)
   Genes: (peg.2279) or (peg.2651)
2. Geranyl-diphosphate:isopentenyl-diphosphate geranyltrans-transferase, EC 2.5.1.10
   Isopentenyldiphosphate + Geranyldiphosphate -> PPi + Farnesyldiphosphate  (cytosol)
   Genes: (peg.2279) or (peg.2651)
Subsystem: Carotenoids

1. alpha-D-Glucose 1-epimerase, EC 5.1.3.3
   D-Glucose <-> beta-D-Glucose  (cytosol)
   Genes: peg.504
2. ATP:D-galactose 1-phosphotransferase, EC 2.7.1.6
   ATP + Galactose <-> ADP + D-Galactose 1-phosphate  (cytosol)
   Genes: peg.505
Subsystem: Lactose and Galactose Uptake and Utilization

1. beta-D-Glucoside glucohydrolase, EC 3.2.1.21
   H2O + CELB <-> 2 beta-D-Glucose  (cytosol)
   Genes: peg.1321
Subsystem: Beta-Glucoside Metabolism

1. dUTP nucleotidohydrolase, EC 3.6.1.23
   H2O + dUTP -> PPi + dUMP  (cytosol)
   Genes: (peg.310) or (peg.973)
Subsystem: Nudix proteins (nucleoside triphosphate hydrolases)

1. 10-Formyltetrahydrofolate amidohydrolase, EC 3.5.1.10
   H2O + 10-Formyltetrahydrofolate -> Formate + H+ + Tetrahydrofolate  (cytosol)
   Genes: peg.1066
2. 5-Formyltetrahydrofolate cyclo-ligase (ADP-forming), EC 6.3.3.2
   ATP + 5-Formyltetrahydrofolate -> ADP + Phosphate + 5-10-Methenyltetrahydrofolate  (cytosol)
   Genes: peg.2555
Subsystem: One-carbon metabolism by tetrahydropterines

1. UDPglucose 4-epimerase, EC 5.1.3.2
   UDP-glucose <-> UDP-galactose  (cytosol)
   Genes: (peg.2088) or (peg.2109)
Subsystem: N-linked Glycosylation in Bacteria

1. alpha-D-Glucoside glucohydrolase, EC 3.2.1.20
   H2O + Maltose <-> 2 D-Glucose  (cytosol)
   Genes: (peg.1043) or (peg.147) or (peg.1570)
Subsystem: Maltose and Maltodextrin Utilization

1. Prephenate hydro-lyase (decarboxylating), EC 4.2.1.91
   H+ + Prephenate -> H2O + CO2 + Phenylpyruvate  (cytosol)
   Genes: peg.846
Subsystem: Phenylalanine synthesis

1. 4-Carboxymethylbut-3-en-4-olide enol-lactonohydrolase, EC 3.1.1.24
   H2O + 3-oxoadipate-enol-lactone -> H+ + 3-Oxoadipate  (cytosol)
   Genes: peg.1554
Subsystem: Catechol branch of beta-ketoadipate pathway

1. L-Glutamate:L-cysteine gamma-ligase (ADP-forming), EC 6.3.2.2
   ATP + L-Glutamate + L-Cysteine -> ADP + Phosphate + H+ + gamma-Glutamylcysteine  (cytosol)
   Genes: peg.997
2. gamma-L-Glutamyl-L-cysteine:glycine ligase (ADP-forming), EC 6.3.2.3
   ATP + Glycine + gamma-Glutamylcysteine -> ADP + Phosphate + GSH + H+  (cytosol)
   Genes: peg.539
Subsystem: Glutathione synthesis

1. ATP:D-glucose 6-phosphotransferase, EC 2.7.1.1
   ATP + D-Mannose <-> ADP + D-mannose-6-phosphate  (cytosol)
   Genes: peg.280
Subsystem: Mannose Metabolism

1. L-Serine:pyruvate aminotransferase, EC 2.6.1.51
   Pyruvate + L-Serine <-> L-Alanine + Hydroxypyruvate  (cytosol)
   Genes: peg.3087
2. 5,10-Methenyltetrahydrofolate 5-hydrolase(decyclizing), EC 6.3.4.3
   H2O + 5-10-Methenyltetrahydrofolate <-> H+ + 10-Formyltetrahydrofolate  (cytosol)
   Genes: (peg.1153) or (peg.2959)
Subsystem: Serine-glyoxylate cycle

1. acetyl-CoA:phosphate acetyltransferase, EC 2.3.1.8
   Phosphate + H+ + Propionyl-CoA <-> CoA + Propionyl phosphate  (cytosol)
   Genes: peg.1410
Subsystem: Propanediol utilization

1. Uracil hydro-lyase (adding D-ribose 5-phosphate), EC 4.2.1.70
   Uracil + ribose-5-phosphate <-> H2O + Pseudouridine 5'-phosphate  (cytosol)
   Genes: (peg.1868 and peg.1994 and peg.2441 and peg.2450 and peg.569) or (peg.1868 and peg.1994 and peg.2441 and peg.2608 and peg.569) or (peg.2018 and peg.3332 and peg.904)
Subsystem: tRNA processing

1. Succinate:(acceptor) oxidoreductase, EC 1.3.99.1
   FAD + Succinate <-> Fumarate + FADH2  (cytosol)
   Genes: (peg.1341 and peg.1342 and peg.1343 and peg.1344) or (peg.3031 and peg.3032) or (peg.572)
Subsystem: Succinate dehydrogenase

1. (R)-Glycerate:NAD+ oxidoreductase, EC 1.1.1.60
   NAD + Glycerate <-> NADH + H+ + Tartronate semialdehyde  (cytosol)
   Genes: peg.1856
Subsystem: D-galactarate, D-glucarate and D-glycerate catabolism

1. 6-Phospho-D-glucono-1,5-lactone lactonohydrolase, EC 3.1.1.31
   H2O + 6-phospho-D-glucono-1-5-lactone <-> H+ + 6-Phospho-D-gluconate  (cytosol)
   Genes: peg.1704
Subsystem: Entner-Doudoroff Pathway

1. Ferrocytochrome-c:oxygen oxidoreductase, EC 1.9.3.1
   O2 + 4 H+ + 4 Cytochrome c2+ <-> 2 H2O + 4 Cytochrome c3+  (cytosol)
   Genes: (peg.1686 and peg.1687 and peg.1688) or (peg.3282 and peg.3283 and peg.3285)
Subsystem: Terminal cytochrome C oxidases

1. Isocitrate glyoxylate-lyase, EC 4.1.3.1
   Isocitrate <-> Succinate + Glyoxalate  (cytosol)
   Genes: peg.2229
Subsystem: Glyoxylate Synthesis